A KEGG organism pathway
Organism: Corynebacterium pseudotuberculosis 48252 (Prokaryotes > Bacteria > Actinomycetota > Corynebacterium)
Genes are placed on KEGG's reference pathway by orthology. The organism may not use every step.

Genes:
- CPTA_01002: Isocitrate dehydrogenase [NADP] [K00031; EC 1.1.1.42]
- CPTA_00787: Long-chain-fatty-acid--CoA ligase [K01897; EC 6.2.1.3]
- CPTA_02126: Long-chain-fatty-acid--CoA ligase [K01897; EC 6.2.1.3]
- CPTA_01094: NADH pyrophosphatase [K03426; EC 3.6.1.22]
- CPTA_00705: Catalase [K03781; EC 1.11.1.6]
- CPTA_00397: Superoxide dismutase [Mn] [K04564; EC 1.15.1.1]
- CPTA_01158: Superoxide dismutase [Cu-Zn] precursor [K04565; EC 1.15.1.1]

This pathway is Peroxisome - Corynebacterium pseudotuberculosis 48252.
KEGG pathway cpse04146
Class: Cellular Processes > Transport and catabolism
